One subsystem of Path2Models BMID000000141033, a genome-scale metabolic model of Pyrococcus horikoshii (strain ATCC 700860 / DSM 12428 / JCM 9974 / NBRC 100139 / OT-3): 3 reactions and 5 genes.
The model assigns no subsystems; reactions are grouped by the KEGG pathway of their KEGG reaction, so a group may be only a fragment of its pathway. Arrows are two-way because the pipeline did not curate directions.

1. R05976_c, EC 2.4.99.18
   Dolichyl diphosphate + MNXM9288 ⇌ Protein asparagine + MNXM9308  (intracellular)
   Genes: PH_RS01105 or PH_RS05985

2. UDP-N-acetyl-D-glucosamine:dolichyl-phosphate N-acetyl-D-glucosamine phosphotransferase, EC 2.7.8.15
   UDP-N-acetyl-alpha-D-glucosamine(2-) + Dolichyl phosphate ⇌ UMP(2-) + N-Acetyl-D-glucosaminyldiphosphodolichol  (intracellular)
   Genes: PH_RS01555

3. GDPmannose:dolichyl-phosphate O-beta-D-mannosyltransferase, EC 2.4.1.83
   H(+) + GDP-alpha-D-mannose + Dolichyl phosphate ⇌ Dolichyl phosphate D-mannose + GDP(2-)  (intracellular)
   Genes: PH_RS00240 or aglJ

Genes: PH_RS01105, PH_RS05985, PH_RS01555, PH_RS00240, aglJ

Subsystem: N-Glycan biosynthesis